One subsystem of KBase model GCF_001187845.1, a genome-scale metabolic model of Octadecabacter temperatus: 21 reactions and 20 genes.
The model file names no subsystems; reactions are grouped by the subsystem or pathway that their identifiers have in BiGG, VMH, KEGG or MetaCyc, so a group may be only a fragment of its pathway.

1. N2-Acetyl-L-ornithine:2-oxoglutarate aminotransferase, EC 2.6.1.11
   2-Oxoglutarate + N-Acetylornithine <-> L-Glutamate + 2-Acetamido-5-oxopentanoate  (cytosol)
   Genes: OSB_RS11460

2. ATP:L-glutamate 5-phosphotransferase, EC 2.7.2.11
   ATP + L-Glutamate <-> ADP + L-Glutamyl 5-phosphate  (cytosol)
   Genes: OSB_RS07655

3. L-glutamate-5-semialdehyde:NADP+ 5-oxidoreductase (phosphorylating), EC 1.2.1.41
   NADPH + H+ + L-Glutamyl 5-phosphate -> NADP + Phosphate + L-Glutamate5-semialdehyde  (cytosol)
   Genes: OSB_RS07650

4. L-glutamate 5-semialdehyde dehydratase (spontaneous)
   L-Glutamate5-semialdehyde -> H2O + H+ + 1-Pyrroline-5-carboxylate  (cytosol)

5. Proline dehydrogenase, EC 1.5.99.8
   FAD + L-Proline <-> FADH2 + 1-Pyrroline-5-carboxylate  (cytosol)
   Genes: OSB_RS04155

6. L-Proline:NADP+ 5-oxidoreductase, EC 1.5.1.2
   NADP + L-Proline <-> NADPH + 2 H+ + 1-Pyrroline-5-carboxylate  (cytosol)
   Genes: OSB_RS11225 and OSB_RS11730

7. L-Proline:NAD+ 5-oxidoreductase, EC 1.5.1.2
   NAD + L-Proline <-> NADH + 2 H+ + 1-Pyrroline-5-carboxylate  (cytosol)
   Genes: OSB_RS11225 and OSB_RS11730

8. L-Glutamate 5-semialdehyde:NAD+ oxidoreductase, EC 1.2.1.88, 1.5.1.12
   H2O + NAD + L-Glutamate5-semialdehyde -> NADH + L-Glutamate + 2 H+  (cytosol)
   Genes: OSB_RS04155

9. Acetyl-CoA:L-glutamate N-acetyltransferase, EC 2.3.1.1
   Acetyl-CoA + L-Glutamate -> CoA + H+ + N-Acetyl-L-glutamate  (cytosol)
   Genes: OSB_RS15545

10. N2-Acetyl-L-ornithine:L-glutamate N-acetyltransferase, EC 2.3.1.35
   L-Glutamate + N-Acetylornithine <-> Ornithine + N-Acetyl-L-glutamate  (cytosol)
   Genes: OSB_RS15545

11. L-ornithine ammonia-lyase (cyclizing; L-proline-forming), EC 4.3.1.12
   Ornithine -> NH3 + L-Proline  (cytosol)
   Genes: OSB_RS02030 and OSB_RS00550 and OSB_RS07495

12. N2-Acetyl-L-ornithine amidohydrolase, EC 3.5.1.14, 3.5.1.16
   H2O + N-Acetylornithine <-> Acetate + Ornithine  (cytosol)
   Genes: OSB_RS07705 and OSB_RS05710 and OSB_RS08400

13. Carbamoyl-phosphate:L-ornithine carbamoyltransferase, EC 2.1.3.3
   Ornithine + Carbamoylphosphate -> Phosphate + H+ + Citrulline  (cytosol)
   Genes: OSB_RS11455

14. L-ornithine carboxy-lyase (putrescine-forming), EC 4.1.1.17
   Ornithine + H+ -> CO2 + Putrescine  (cytosol)

15. ATP:N-acetyl-L-glutamate 5-phosphotransferase, EC 2.7.2.8
   ATP + N-Acetyl-L-glutamate <-> ADP + n-acetylglutamyl-phosphate  (cytosol)
   Genes: OSB_RS01560

16. N-acetyl-L-glutamate-5-semialdehyde:NADP+ 5-oxidoreductase (phosphrylating), EC 1.2.1.38
   NADPH + H+ + n-acetylglutamyl-phosphate -> NADP + Phosphate + 2-Acetamido-5-oxopentanoate  (cytosol)
   Genes: OSB_RS08245

17. L-Arginine amidinohydrolase, EC 3.5.3.1
   H2O + L-Arginine -> Ornithine + Urea  (cytosol)
   Genes: OSB_RS07490

18. trans-4-Hydroxy-L-proline:(acceptor) oxidoreductase, EC 1.5.-.-
   FAD + trans-4-Hydroxy-L-proline <-> FADH2 + 3-Hydroxy-L-1-pyrroline-5-carboxylate  (cytosol)
   Genes: OSB_RS04155

19. Agmatine amidinohydrolase, EC 3.5.3.11
   H2O + Agmatine -> Urea + Putrescine  (cytosol)
   Genes: OSB_RS09115

20. 4-Aminobutyraldehyde:NAD+ oxidoreductase, EC 1.2.1.3
   H2O + NADP + 4-Aminobutanal -> NADPH + 2 H+ + GABA  (cytosol)
   Genes: OSB_RS13310 and OSB_RS07720

21. 4-aminobutanal:NAD+ 1-oxidoreductase, EC 1.2.1.-, 1.2.1.19, 1.2.1.3
   H2O + NAD + 4-Aminobutanal -> NADH + 2 H+ + GABA  (cytosol)
   Genes: OSB_RS13310 and OSB_RS07720

Genes: OSB_RS07655, OSB_RS15545, OSB_RS02030, OSB_RS00550, OSB_RS07495, OSB_RS04155, OSB_RS11460, OSB_RS01560, OSB_RS07490, OSB_RS11225, OSB_RS11730, OSB_RS07705, OSB_RS05710, OSB_RS08400, OSB_RS09115, OSB_RS13310, OSB_RS07720, OSB_RS07650, OSB_RS08245, OSB_RS11455

Subsystem: Arginine and proline metabolism